# Microbial metabolism in diverse environments - Erythrobacter sp. BLCC-B19
KEGG pathway erq01120
Organism: Erythrobacter sp. BLCC-B19 (Prokaryotes > Bacteria > Alphaproteobacteria > Erythrobacter)
The steps and any description are KEGG's general ones. This genome's genes are matched to them by orthology.
Only part of this genome's gene assignments is listed here.
Class: Pathway map

Pentose phosphate pathway, non-oxidative phase, fructose-6P => ribose-5P (module M00007, complete in this genome):
(1) D-Fructose 6-phosphate + D-Glyceraldehyde 3-phosphate <=> D-Erythrose 4-phosphate + D-Xylulose 5-phosphate (R01067, EC 2.2.1.1). Catalysed by transketolase: tkt (PS060_14820).
(2) D-Erythrose 4-phosphate + D-Fructose 6-phosphate <=> Sedoheptulose 7-phosphate + D-Glyceraldehyde 3-phosphate. Sedoheptulose 7-phosphate + D-Glyceraldehyde 3-phosphate <=> D-Erythrose 4-phosphate + D-Fructose 6-phosphate (R08575, EC 2.2.1.2). Catalysed by transaldolase: fsa (PS060_16550).
(3) Sedoheptulose 7-phosphate + D-Glyceraldehyde 3-phosphate <=> D-Ribose 5-phosphate + D-Xylulose 5-phosphate (R01641, EC 2.2.1.1). Catalysed by transketolase: tkt.
(4) D-Xylulose 5-phosphate <=> D-Ribulose 5-phosphate. D-Ribulose 5-phosphate <=> D-Xylulose 5-phosphate (R01529, EC 5.1.3.1). Catalysed by ribulose-phosphate 3-epimerase: rpe (PS060_05210).
(5) D-Ribulose 5-phosphate <=> D-Ribose 5-phosphate. D-Ribose 5-phosphate <=> D-Ribulose 5-phosphate (R01056, EC 5.3.1.6). Catalysed by ribose 5-phosphate isomerase B: PS060_13530.

Entner-Doudoroff pathway, glucose-6P => glyceraldehyde-3P + pyruvate (module M00008, complete in this genome):
(1) beta-D-Glucose 6-phosphate <=> D-Glucono-1,5-lactone 6-phosphate. beta-D-Glucose 6-phosphate + NADP+ <=> D-Glucono-1,5-lactone 6-phosphate + NADPH + H+ (R02736, EC 1.1.1.363, 1.1.1.49). Catalysed by glucose-6-phosphate 1-dehydrogenase: zwf (PS060_09685).
(2) D-Glucono-1,5-lactone 6-phosphate <=> 6-Phospho-D-gluconate. D-Glucono-1,5-lactone 6-phosphate + H2O <=> 6-Phospho-D-gluconate (R02035, EC 3.1.1.31). Catalysed by 6-phosphogluconolactonase: PS060_08885.
(3) 6-Phospho-D-gluconate <=> 2-Dehydro-3-deoxy-6-phospho-D-gluconate. 6-Phospho-D-gluconate <=> 2-Dehydro-3-deoxy-6-phospho-D-gluconate + H2O (R02036, EC 4.2.1.12). Catalysed by phosphogluconate dehydratase: edd (PS060_09680).
(4) 2-Dehydro-3-deoxy-6-phospho-D-gluconate <=> D-Glyceraldehyde 3-phosphate + Pyruvate (R05605, EC 4.1.2.14). Catalysed by 2-dehydro-3-deoxyphosphogluconate aldolase / (4S)-4-hydroxy-2-oxoglutarate aldolase: eda (PS060_09675).

Reductive pentose phosphate cycle (Calvin cycle) (module M00165, partly present):
(1) CO2 + D-Ribulose 1,5-bisphosphate <=> 3-Phospho-D-glycerate. Reaction R00024.
(2) 3-Phospho-D-glycerate <=> 3-Phospho-D-glyceroyl phosphate. Reaction R01512.
(3) 3-Phospho-D-glyceroyl phosphate <=> D-Glyceraldehyde 3-phosphate. D-Glyceraldehyde 3-phosphate + Orthophosphate + NAD+ <=> 3-Phospho-D-glyceroyl phosphate + NADH + H+ (R01061, EC 1.2.1.12). Catalysed by glyceraldehyde 3-phosphate dehydrogenase (phosphorylating): gap (PS060_14815), gap (PS060_15865).
(4) D-Glyceraldehyde 3-phosphate <=> Glycerone phosphate (R01015, EC 5.3.1.1). Catalysed by triosephosphate isomerase (TIM): tpiA (PS060_14300).
(5) D-Glyceraldehyde 3-phosphate + Glycerone phosphate <=> D-Fructose 1,6-bisphosphate. D-Fructose 1,6-bisphosphate <=> Glycerone phosphate + D-Glyceraldehyde 3-phosphate (R01068, EC 4.1.2.13). Catalysed by fructose-bisphosphate aldolase, class I: PS060_14795.
(6) D-Fructose 1,6-bisphosphate <=> D-Fructose 6-phosphate. D-Fructose 1,6-bisphosphate + H2O <=> D-Fructose 6-phosphate + Orthophosphate (R00762, EC 3.1.3.11). Catalysed by fructose-1,6-bisphosphatase II / sedoheptulose-1,7-bisphosphatase: glpX (PS060_04355).
(7) D-Fructose 6-phosphate + D-Glyceraldehyde 3-phosphate <=> D-Erythrose 4-phosphate + D-Xylulose 5-phosphate. Reaction R01067 (tkt), as in step 1 of module M00007.
(8) D-Erythrose 4-phosphate + Glycerone phosphate <=> Sedoheptulose 1,7-bisphosphate. Sedoheptulose 1,7-bisphosphate <=> Glycerone phosphate + D-Erythrose 4-phosphate (R01829, EC 4.1.2.13). Catalysed by fructose-bisphosphate aldolase, class I: PS060_14795.
(9) From the product of step 7: D-Erythrose 4-phosphate + D-Fructose 6-phosphate <=> Sedoheptulose 7-phosphate + D-Glyceraldehyde 3-phosphate. Reaction R08575 (fsa), as in step 2 of module M00007.
(10) From the product of step 8: Sedoheptulose 1,7-bisphosphate <=> Sedoheptulose 7-phosphate. Sedoheptulose 1,7-bisphosphate + H2O <=> Sedoheptulose 7-phosphate + Orthophosphate (R01845, EC 3.1.3.11, 3.1.3.37). Catalysed by fructose-1,6-bisphosphatase II / sedoheptulose-1,7-bisphosphatase: glpX.
(11) Sedoheptulose 7-phosphate + D-Glyceraldehyde 3-phosphate <=> D-Ribose 5-phosphate + D-Xylulose 5-phosphate. Reaction R01641 (tkt), as in step 3 of module M00007.
(12) D-Ribose 5-phosphate <=> D-Ribulose 5-phosphate. Reaction R01056 (PS060_13530), as in step 5 of module M00007.
(13) From the product of step 11: D-Xylulose 5-phosphate <=> D-Ribulose 5-phosphate. Reaction R01529 (rpe), as in step 4 of module M00007.
(14) D-Ribulose 5-phosphate <=> D-Ribulose 1,5-bisphosphate. Reaction R01523.

Pentose phosphate pathway (Pentose phosphate cycle) (module M00004, partly present):
(1) beta-D-Glucose 6-phosphate <=> D-Glucono-1,5-lactone 6-phosphate. Reaction R02736 (zwf), as in step 1 of module M00008. Alternatively: beta-D-Glucose 6-phosphate + NAD+ <=> D-Glucono-1,5-lactone 6-phosphate + NADH + H+ (R10907, EC 1.1.1.363). Catalysed by glucose-6-phosphate 1-dehydrogenase: zwf.
(2) D-Glucono-1,5-lactone 6-phosphate <=> 6-Phospho-D-gluconate. Reaction R02035 (PS060_08885), as in step 2 of module M00008.
(3) 6-Phospho-D-gluconate <=> D-Ribulose 5-phosphate. Reaction R01528 or R10221.
(4) D-Ribulose 5-phosphate <=> D-Xylulose 5-phosphate. Reaction R01529 (rpe), as in step 4 of module M00007.
(5) From the product of step 3: D-Ribulose 5-phosphate <=> D-Ribose 5-phosphate. Reaction R01056 (PS060_13530), as in step 5 of module M00007.
(6) D-Ribose 5-phosphate + D-Xylulose 5-phosphate <=> Sedoheptulose 7-phosphate + D-Glyceraldehyde 3-phosphate. Reaction R01641 (tkt), as in step 3 of module M00007.
(7) Sedoheptulose 7-phosphate + D-Glyceraldehyde 3-phosphate <=> D-Erythrose 4-phosphate + D-Fructose 6-phosphate. Reaction R08575 (fsa), as in step 2 of module M00007.
(8) D-Erythrose 4-phosphate + D-Xylulose 5-phosphate <=> D-Fructose 6-phosphate + D-Glyceraldehyde 3-phosphate. Reaction R01067 (tkt), as in step 1 of module M00007.
(9) D-Fructose 6-phosphate <=> alpha-D-Glucose 6-phosphate. alpha-D-Glucose 6-phosphate <=> D-Fructose 6-phosphate (R13199, EC 5.3.1.9). Catalysed by glucose-6-phosphate isomerase: pgi (PS060_15255).
(10) alpha-D-Glucose 6-phosphate <=> beta-D-Glucose 6-phosphate (R02739, EC 5.3.1.9). Catalysed by glucose-6-phosphate isomerase: pgi.

Reductive citrate cycle (Arnon-Buchanan cycle) (module M00173, partly present):
(1) Acetyl-CoA <=> Pyruvate. Reaction R01196 or R10866.
(2) Pyruvate <=> Phosphoenolpyruvate. ATP + Pyruvate + Orthophosphate <=> AMP + Phosphoenolpyruvate + Diphosphate (R00206, EC 2.7.9.1). Catalysed by pyruvate, orthophosphate dikinase: ppdK (PS060_13770).
(3) Phosphoenolpyruvate <=> Oxaloacetate. Reaction R00345.
(4) Oxaloacetate <=> (S)-Malate. (S)-Malate + NAD+ <=> Oxaloacetate + NADH + H+ (R00342, EC 1.1.1.37). Catalysed by malate dehydrogenase: mdh (PS060_12250).
(5) (S)-Malate <=> Fumarate. (S)-Malate <=> Fumarate + H2O (R01082, EC 4.2.1.2). Catalysed by fumarate hydratase, class II: fumC (PS060_05545).
(6) Fumarate <=> Succinate. Quinone + Succinate <=> Hydroquinone + Fumarate (R02164, EC 1.3.5.1). Catalysed by succinate dehydrogenase flavoprotein subunit: sdhA (PS060_13030); succinate dehydrogenase iron-sulfur subunit: PS060_13345; succinate dehydrogenase cytochrome b subunit: sdhC (PS060_13020); succinate dehydrogenase membrane anchor subunit: sdhD (PS060_13025).
(7) Succinate <=> Succinyl-CoA. ATP + Succinate + CoA <=> ADP + Orthophosphate + Succinyl-CoA (R00405, EC 6.2.1.5). Catalysed by succinyl-CoA synthetase alpha subunit: sucD (PS060_12240); succinyl-CoA synthetase beta subunit: sucC (PS060_06035).
(8) Succinyl-CoA <=> 2-Oxoglutarate. Reaction R01197.
(9) 2-Oxoglutarate <=> Isocitrate. Isocitrate + NADP+ <=> 2-Oxoglutarate + CO2 + NADPH + H+ (R00267, EC 1.1.1.42). Catalysed by isocitrate dehydrogenase: PS060_12455.
(10) Isocitrate <=> cis-Aconitate. Isocitrate <=> cis-Aconitate + H2O (R01900, EC 4.2.1.3). Catalysed by aconitate hydratase A / 2-methylisocitrate dehydratase: acnA (PS060_07950).
(11) cis-Aconitate <=> Citrate. Citrate <=> cis-Aconitate + H2O (R01325, EC 4.2.1.3). Catalysed by aconitate hydratase A / 2-methylisocitrate dehydratase: acnA.
(12) Citrate <=> (3S)-Citryl-CoA. Reaction R01322.
(13) (3S)-Citryl-CoA <=> Oxaloacetate + Acetyl-CoA. Reaction R00354.

Galacturonate degradation, bacteria, galacturonate => pyruvate + glyceraldehyde-3P (module M00631, partly present):
(1) D-Galacturonate <=> D-Tagaturonate (R01983, EC 5.3.1.12). Catalysed by glucuronate isomerase: uxaC (PS060_04460).
(2) D-Tagaturonate <=> D-Altronate. Reaction R02555.
(3) D-Altronate <=> 2-Dehydro-3-deoxy-D-gluconate. Reaction R01540.
(4) 2-Dehydro-3-deoxy-D-gluconate <=> 2-Dehydro-3-deoxy-6-phospho-D-gluconate. ATP + 2-Dehydro-3-deoxy-D-gluconate <=> ADP + 2-Dehydro-3-deoxy-6-phospho-D-gluconate (R01541, EC 2.7.1.45). Catalysed by 2-dehydro-3-deoxygluconokinase: PS060_15475.
(5) 2-Dehydro-3-deoxy-6-phospho-D-gluconate <=> Pyruvate + D-Glyceraldehyde 3-phosphate. Reaction R05605 (eda), as in step 4 of module M00008.

Further reactions:
Acetyl-CoA <=> Malonyl-CoA. ATP + Acetyl-CoA + HCO3- <=> ADP + Orthophosphate + Malonyl-CoA (R00742, EC 6.4.1.2). Catalysed by acetyl-CoA carboxylase, biotin carboxylase subunit: accC (PS060_11660); acetyl-CoA carboxylase carboxyl transferase subunit alpha: PS060_10470, PS060_15130; acetyl-CoA carboxylase carboxyl transferase subunit beta: accD (PS060_12530); acetyl-CoA carboxylase biotin carboxyl carrier protein: accB (PS060_11665).
Malonyl-CoA <=> 3-Oxopropanoate. 3-Oxopropanoate + CoA + NADP+ <=> Malonyl-CoA + NADPH + H+ (R00740, EC 1.2.1.75). Catalysed by malonyl-CoA reductase / 3-hydroxypropionate dehydrogenase (NADP+): PS060_10465.
3-Oxopropanoate <=> 3-Hydroxypropanoate. 3-Hydroxypropanoate + NADP+ <=> 3-Oxopropanoate + NADPH + H+ (R09289, EC 1.1.1.298). Catalysed by malonyl-CoA reductase / 3-hydroxypropionate dehydrogenase (NADP+): PS060_10465.
3-Hydroxypropionyl-CoA <=> Propenoyl-CoA. 3-Hydroxypropionyl-CoA <=> Propenoyl-CoA + H2O (R03045, EC 4.2.1.116, 4.2.1.17). Catalysed by enoyl-CoA hydratase: PS060_03450; 3-hydroxypropionyl-coenzyme A dehydratase: PS060_15545.
Propanoyl-CoA <=> (S)-Methylmalonyl-CoA. ATP + Propanoyl-CoA + HCO3- <=> ADP + Orthophosphate + (S)-Methylmalonyl-CoA (R01859, EC 6.4.1.3). Catalysed by propionyl-CoA carboxylase beta subunit: PS060_15215.
(S)-Methylmalonyl-CoA <=> (R)-Methylmalonyl-CoA. (R)-Methylmalonyl-CoA <=> (S)-Methylmalonyl-CoA (R02765, EC 5.1.99.1). Catalysed by methylmalonyl-CoA/ethylmalonyl-CoA epimerase: mce (PS060_15210).
(R)-Methylmalonyl-CoA <=> Succinyl-CoA (R00833, EC 5.4.99.2). Catalysed by methylmalonyl-CoA mutase: scpA (PS060_15200).
Crotonoyl-CoA <=> (S)-3-Hydroxybutanoyl-CoA. (S)-3-Hydroxybutanoyl-CoA <=> Crotonoyl-CoA + H2O (R03026, EC 4.2.1.17). Catalysed by enoyl-CoA hydratase: PS060_03450.
Acetoacetyl-CoA <=> Acetyl-CoA. 2 Acetyl-CoA <=> CoA + Acetoacetyl-CoA (R00238, EC 2.3.1.9). Catalysed by acetyl-CoA C-acetyltransferase: PS060_06700, PS060_07785, PS060_07790, PS060_09945, PS060_14520, PS060_15375, PS060_15530.
Acetoacetyl-CoA <=> (R)-3-Hydroxybutanoyl-CoA. (R)-3-Hydroxybutanoyl-CoA + NADP+ <=> Acetoacetyl-CoA + NADPH + H+ (R01977, EC 1.1.1.36). Catalysed by acetoacetyl-CoA reductase: phbB (PS060_06600).
(2S)-Ethylmalonyl-CoA <=> (2R)-Ethylmalonyl-CoA (R09979, EC 5.1.99.1). Catalysed by methylmalonyl-CoA/ethylmalonyl-CoA epimerase: mce.
(2S)-Methylsuccinyl-CoA <=> 2-Methylfumaryl-CoA. (2S)-Methylsuccinyl-CoA + Electron-transferring flavoprotein <=> 2-Methylfumaryl-CoA + Reduced electron-transferring flavoprotein (R09293, EC 1.3.8.12). Catalysed by (2S)-methylsuccinyl-CoA dehydrogenase: PS060_16175.
Oxaloacetate + Acetyl-CoA <=> Citrate. Citrate + CoA <=> Acetyl-CoA + H2O + Oxaloacetate (R00351, EC 2.3.3.1). Catalysed by citrate synthase: PS060_03835, PS060_14360.
Isocitrate <=> Oxalosuccinate. Isocitrate + NADP+ <=> Oxalosuccinate + NADPH + H+ (R01899, EC 1.1.1.42). Catalysed by isocitrate dehydrogenase: PS060_12455.
Oxalosuccinate <=> 2-Oxoglutarate. Oxalosuccinate <=> 2-Oxoglutarate + CO2 (R00268, EC 1.1.1.42). Catalysed by isocitrate dehydrogenase: PS060_12455.
2-Oxoglutarate <=> L-Glutamate. L-Glutamate + NADP+ + H2O <=> 2-Oxoglutarate + Ammonia + NADPH + H+ (R00248, EC 1.4.1.13, 1.4.1.4). Catalysed by glutamate dehydrogenase (NADP+): gdhA (PS060_09800); glutamate synthase (NADPH) large chain: gltB (PS060_15345).
5-Oxopentanoate <=> Glutarate. 5-Oxopentanoate + NAD+ + H2O <=> Glutarate + NADH + H+ (R02401, EC 1.2.1.20). Catalysed by succinate-semialdehyde dehydrogenase / glutarate-semialdehyde dehydrogenase: PS060_00065.
Glycine <=> L-Serine. 5,10-Methylenetetrahydrofolate + Glycine + H2O <=> Tetrahydrofolate + L-Serine (R00945, EC 2.1.2.1). Catalysed by glycine hydroxymethyltransferase: PS060_13525.
Hydroxypyruvate <=> D-Glycerate. D-Glycerate + NAD+ <=> Hydroxypyruvate + NADH + H+ (R01388, EC 1.1.1.26). Catalysed by glyoxylate reductase: PS060_14530.
2-Phospho-D-glycerate <=> Phosphoenolpyruvate. 2-Phospho-D-glycerate <=> Phosphoenolpyruvate + H2O (R00658, EC 4.2.1.11). Catalysed by enolase 1/2/3: eno (PS060_13605).
5-Carboxy-2-pentenoyl-CoA <=> (3S)-3-Hydroxyadipyl-CoA. 5-Carboxy-2-pentenoyl-CoA + H2O <=> (3S)-3-Hydroxyadipyl-CoA (R06942, EC 4.2.1.17). Catalysed by enoyl-CoA hydratase: PS060_03450.
(3S)-3-Hydroxyadipyl-CoA <=> 3-Oxoadipyl-CoA. (3S)-3-Hydroxyadipyl-CoA + NAD+ <=> 3-Oxoadipyl-CoA + NADH + H+ (R06941, EC 1.1.1.157). Catalysed by 3-hydroxybutyryl-CoA dehydrogenase: PS060_05090.
Acetate <=> Acetyl-CoA. ATP + Acetate + CoA <=> AMP + Diphosphate + Acetyl-CoA (R00235, EC 6.2.1.1). Catalysed by acetyl-CoA synthetase: acs (PS060_09870).
10-Formyltetrahydrofolate <=> 5,10-Methenyltetrahydrofolate. 5,10-Methenyltetrahydrofolate + H2O <=> 10-Formyltetrahydrofolate + H+ (R01655, EC 3.5.4.9). Catalysed by methylenetetrahydrofolate dehydrogenase (NADP+) / methenyltetrahydrofolate cyclohydrolase: folD (PS060_07175).
5,10-Methenyltetrahydrofolate <=> 5,10-Methylenetetrahydrofolate. 5,10-Methylenetetrahydrofolate + NADP+ <=> 5,10-Methenyltetrahydrofolate + NADPH (R01220, EC 1.5.1.5). Catalysed by methylenetetrahydrofolate dehydrogenase (NADP+) / methenyltetrahydrofolate cyclohydrolase: folD.
5,10-Methylenetetrahydrofolate <=> 5-Methyltetrahydrofolate. 5-Methyltetrahydrofolate + NAD+ <=> 5,10-Methylenetetrahydrofolate + NADH + H+ (R07168, EC 1.5.1.54). Catalysed by methylenetetrahydrofolate reductase (NADH): metF (PS060_08325).
Maleamate <=> Maleic acid. Maleic acid + Ammonia <=> Maleamate + H2O (R03540, EC 3.5.1.107). Catalysed by maleamate amidohydrolase: PS060_00210, PS060_00740.
(2R)-3-Sulfolactate <=> 3-Sulfopyruvate. (2R)-3-Sulfolactate + NAD+ <=> 3-Sulfopyruvate + NADH + H+ (R07136, EC 1.1.1.37). Catalysed by malate dehydrogenase: mdh.
4-Phospho-L-aspartate <=> L-Aspartate 4-semialdehyde. L-Aspartate 4-semialdehyde + Orthophosphate + NADP+ <=> 4-Phospho-L-aspartate + NADPH + H+ (R02291, EC 1.2.1.11). Catalysed by aspartate-semialdehyde dehydrogenase: PS060_12740.
2-Hydroxycyclohexane-1-carbonyl-CoA <=> 2-Oxocyclohexane-1-carbonyl-CoA. 2-Hydroxycyclohexane-1-carbonyl-CoA + NAD+ <=> 2-Oxocyclohexane-1-carbonyl-CoA + NADH + H+ (R05582, EC 1.1.1.-). Catalysed by 2-hydroxycyclohexanecarboxyl-CoA dehydrogenase: PS060_00605.
3-Oxopropanoate <=> Acetyl-CoA. 3-Oxopropanoate + CoA + NAD+ <=> Acetyl-CoA + CO2 + NADH + H+ (R00705, EC 1.2.1.18, 1.2.1.27). Catalysed by malonate-semialdehyde dehydrogenase (acetylating) / methylmalonate-semialdehyde dehydrogenase: PS060_08390.
3-Oxopropanoate <=> Acetyl-CoA. 3-Oxopropanoate + CoA + NADP+ <=> Acetyl-CoA + CO2 + NADPH + H+ (R00706, EC 1.2.1.18). Catalysed by malonate-semialdehyde dehydrogenase (acetylating) / methylmalonate-semialdehyde dehydrogenase: PS060_08390.
Sulfate <=> Adenylyl sulfate. ATP + Sulfate <=> Diphosphate + Adenylyl sulfate (R00529, EC 2.7.7.4). Catalysed by bifunctional enzyme CysN/CysC: cysN (PS060_03250), cysN (PS060_06265); sulfate adenylyltransferase subunit 2: cysD (PS060_03245), cysD (PS060_06270).
Adenylyl sulfate <=> 3'-Phosphoadenylyl sulfate. ATP + Adenylyl sulfate <=> ADP + 3'-Phosphoadenylyl sulfate (R00509, EC 2.7.1.25). Catalysed by bifunctional enzyme CysN/CysC: cysN.
(Z)-But-2-ene-1,2,3-tricarboxylate <=> (2S,3R)-3-Hydroxybutane-1,2,3-tricarboxylate. (2S,3R)-3-Hydroxybutane-1,2,3-tricarboxylate <=> (Z)-But-2-ene-1,2,3-tricarboxylate + H2O (R04425, EC 4.2.1.99). Catalysed by aconitate hydratase A / 2-methylisocitrate dehydratase: acnA.
Glycolate <=> Glyoxylate. Glycolate + NAD+ <=> Glyoxylate + NADH + H+ (R00717, EC 1.1.1.26). Catalysed by glyoxylate reductase: PS060_14530.
(S)-Malate <=> Glyoxylate. (S)-Malate + CoA <=> Acetyl-CoA + H2O + Glyoxylate (R00472, EC 2.3.3.9). Catalysed by malate synthase: PS060_16790.
Pyruvate <=> Phosphoenolpyruvate. ATP + Pyruvate <=> ADP + Phosphoenolpyruvate (R00200, EC 2.7.1.40). Catalysed by pyruvate kinase: pyk (PS060_03510).
Pyruvate <=> Acetyl-CoA. Pyruvate + CoA + NAD+ <=> Acetyl-CoA + CO2 + NADH + H+ (R00209, EC 1.2.1.104). Catalysed by pyruvate dehydrogenase E1 component subunit alpha: pdhA (PS060_14245); pyruvate dehydrogenase E1 component subunit beta: PS060_14240; pyruvate dehydrogenase E1 component: PS060_00510; dihydrolipoyl dehydrogenase: lpdA (PS060_12225), lpdA (PS060_14060), PS060_15870.
Succinate semialdehyde <=> Succinate. Succinate semialdehyde + NAD+ + H2O <=> Succinate + NADH + H+ (R00713, EC 1.2.1.16). Catalysed by succinate-semialdehyde dehydrogenase / glutarate-semialdehyde dehydrogenase: PS060_00065.
Succinate semialdehyde <=> Succinate. Succinate semialdehyde + NADP+ + H2O <=> Succinate + NADPH + H+ (R00714, EC 1.2.1.16, 1.2.1.79). Catalysed by succinate-semialdehyde dehydrogenase / glutarate-semialdehyde dehydrogenase: PS060_00065.
(S)-3-Hydroxybutanoyl-CoA <=> Acetoacetyl-CoA. (S)-3-Hydroxybutanoyl-CoA + NADP+ <=> Acetoacetyl-CoA + NADPH + H+ (R01976, EC 1.1.1.157). Catalysed by 3-hydroxybutyryl-CoA dehydrogenase: PS060_05090.
Adipyl-CoA <=> 5-Carboxy-2-pentenoyl-CoA. Adipyl-CoA + FAD <=> 5-Carboxy-2-pentenoyl-CoA + FADH2 (R06943, EC 1.3.99.-). Catalysed by acyl-CoA dehydrogenase: PS060_06710.
L-Glutamate <=> L-Glutamine. 2 L-Glutamate + NADP+ <=> L-Glutamine + 2-Oxoglutarate + NADPH + H+ (R00114, EC 1.4.1.13). Catalysed by glutamate synthase (NADPH) large chain: gltB.
2-Oxoglutarate <=> Succinyl-CoA. 2-Oxoglutarate + CoA + NAD+ <=> Succinyl-CoA + CO2 + NADH + H+ (R08549, EC 1.2.1.105). Catalysed by dihydrolipoyl dehydrogenase: lpdA, PS060_15870; 2-oxoglutarate dehydrogenase E2 component (dihydrolipoamide succinyltransferase): odhB (PS060_12230).
L-Glutamate <=> L-Glutamyl-tRNA(Glu). tRNA(Glu) + L-Glutamate + ATP <=> L-Glutamyl-tRNA(Glu) + Diphosphate + AMP (R05578, EC 6.1.1.17). Catalysed by glutamyl-tRNA synthetase: gltX (PS060_04220), gltX (PS060_14355).
5-Aminolevulinate <=> Porphobilinogen. 2 5-Aminolevulinate <=> Porphobilinogen + 2 H2O (R00036, EC 4.2.1.24). Catalysed by porphobilinogen synthase: hemB (PS060_05775).
Porphobilinogen <=> Hydroxymethylbilane. 4 Porphobilinogen + H2O <=> Hydroxymethylbilane + 4 Ammonia (R00084, EC 2.5.1.61). Catalysed by hydroxymethylbilane synthase: hemC (PS060_00015).
Uroporphyrinogen III <=> Precorrin 2. 2 S-Adenosyl-L-methionine + Uroporphyrinogen III <=> 2 S-Adenosyl-L-homocysteine + Precorrin 2 (R03194, EC 2.1.1.107). Catalysed by uroporphyrin-III C-methyltransferase: cobA (PS060_10425).
Isocitrate <=> Glyoxylate. Isocitrate <=> Succinate + Glyoxylate (R00479, EC 4.1.3.1). Catalysed by isocitrate/methylisocitrate lyase: PS060_14740.
3-Phospho-D-glycerate <=> 3-Phosphonooxypyruvate. 3-Phospho-D-glycerate + NAD+ <=> 3-Phosphonooxypyruvate + NADH + H+ (R01513, EC 1.1.1.95). Catalysed by D-3-phosphoglycerate dehydrogenase / 2-oxoglutarate reductase: serA (PS060_10515).
D-Ribose 5-phosphate <=> 5-Phospho-alpha-D-ribose 1-diphosphate. ATP + D-Ribose 5-phosphate <=> AMP + 5-Phospho-alpha-D-ribose 1-diphosphate (R01049, EC 2.7.6.1). Catalysed by ribose-phosphate pyrophosphokinase: PS060_10220.
L-Serine <=> 5,10-Methylenetetrahydromethanopterin. L-Serine + 5,6,7,8-Tetrahydromethanopterin <=> 5,10-Methylenetetrahydromethanopterin + Glycine + H2O (R09099, EC 2.1.2.1). Catalysed by glycine hydroxymethyltransferase: PS060_13525.
2-Phospho-D-glycerate <=> 3-Phospho-D-glycerate (R01518, EC 5.4.2.11). Catalysed by 2,3-bisphosphoglycerate-dependent phosphoglycerate mutase: gpmA (PS060_06090).
alpha-D-Glucose 6-phosphate <=> beta-D-Fructose 6-phosphate (R02740, EC 5.3.1.9). Catalysed by glucose-6-phosphate isomerase: pgi.
4-Maleylacetoacetate <=> 4-Fumarylacetoacetate (R03181, EC 5.2.1.2). Catalysed by maleylacetoacetate isomerase: maiA (PS060_00055).
3,4-Dihydroxybenzoate <=> 3-Carboxy-cis,cis-muconate. 3,4-Dihydroxybenzoate + Oxygen <=> 3-Carboxy-cis,cis-muconate (R01631, EC 1.13.11.3). Catalysed by protocatechuate 3,4-dioxygenase, beta subunit: PS060_16735.
2-Dehydro-3-deoxy-D-gluconate <=> (4S)-4,6-Dihydroxy-2,5-dioxohexanoate. 2-Dehydro-3-deoxy-D-gluconate + NAD+ <=> (4S)-4,6-Dihydroxy-2,5-dioxohexanoate + NADH + H+ (R01542, EC 1.1.1.127). Catalysed by 2-dehydro-3-deoxy-D-gluconate 5-dehydrogenase: kduD (PS060_15480).
L-Aspartate 4-semialdehyde <=> (2S,4S)-4-Hydroxy-2,3,4,5-tetrahydrodipicolinate. L-Aspartate 4-semialdehyde + Pyruvate <=> (2S,4S)-4-Hydroxy-2,3,4,5-tetrahydrodipicolinate + H2O (R10147, EC 4.3.3.7). Catalysed by 4-hydroxy-tetrahydrodipicolinate synthase: dapA (PS060_12405).
Ammonia <=> L-Glutamine. ATP + L-Glutamate + Ammonia <=> ADP + Orthophosphate + L-Glutamine (R00253, EC 6.3.1.2). Catalysed by glutamine synthetase: glnA (PS060_10135).
Acrylic acid <=> Acrylamide. Acrylic acid + Ammonia <=> Acrylamide + H2O (R05551, EC 3.5.1.4). Catalysed by amidase: PS060_02190, PS060_12210.
Thiosulfate <=> Sulfite. Thiosulfate + Cyanide ion <=> Sulfite + Thiocyanate (R01931, EC 2.8.1.1). Catalysed by thiosulfate/3-mercaptopyruvate sulfurtransferase: PS060_10440.
D-Glucose 1-phosphate <=> UDP-glucose. UTP + D-Glucose 1-phosphate <=> Diphosphate + UDP-glucose (R00289, EC 2.7.7.9). Catalysed by UTP--glucose-1-phosphate uridylyltransferase: PS060_05465.
UDP-glucose <=> UDP-glucuronate. UDP-glucose + H2O + 2 NAD+ <=> UDP-glucuronate + 2 NADH + 2 H+ (R00286, EC 1.1.1.22). Catalysed by UDPglucose 6-dehydrogenase: PS060_03265.
O-Phospho-L-serine <=> L-Serine. O-Phospho-L-serine + H2O <=> L-Serine + Orthophosphate (R00582, EC 3.1.3.3). Catalysed by phosphoserine phosphatase: serB (PS060_13410).
D-Fructose 1-phosphate <=> Glycerone phosphate. D-Fructose 1-phosphate <=> Glycerone phosphate + D-Glyceraldehyde (R02568, EC 4.1.2.13). Catalysed by fructose-bisphosphate aldolase, class I: PS060_14795.
D-Glucono-1,5-lactone <=> D-Gluconic acid. D-Glucono-1,5-lactone + H2O <=> D-Gluconic acid (R01519, EC 3.1.1.17). Catalysed by gluconolactonase: PS060_08395.
beta-D-Glucose <=> beta-D-Glucose 6-phosphate. ATP + beta-D-Glucose <=> ADP + beta-D-Glucose 6-phosphate (R01600, EC 2.7.1.2). Catalysed by glucokinase: PS060_09705.
alpha-D-Glucose <=> alpha-D-Glucose 6-phosphate. ATP + alpha-D-Glucose <=> ADP + alpha-D-Glucose 6-phosphate (R01786, EC 2.7.1.2). Catalysed by glucokinase: PS060_09705.
D-Glucose 1-phosphate <=> alpha-D-Glucose 6-phosphate (R00959, EC 5.4.2.2). Catalysed by phosphoglucomutase: PS060_04210.
D-Glucuronate <=> D-Fructuronate (R01482, EC 5.3.1.12). Catalysed by glucuronate isomerase: uxaC.
L-Homoserine <=> O-Phospho-L-homoserine. ATP + L-Homoserine <=> ADP + O-Phospho-L-homoserine (R01771, EC 2.7.1.39). Catalysed by homoserine kinase type II: PS060_10025.
O-Phospho-L-homoserine <=> L-Threonine. O-Phospho-L-homoserine + H2O <=> L-Threonine + Orthophosphate (R01466, EC 4.2.3.1). Catalysed by threonine synthase: thrC (PS060_11225).
epsilon-Caprolactone <=> 6-Hydroxyhexanoic acid. epsilon-Caprolactone + H2O <=> 6-Hydroxyhexanoic acid (R03751, EC 3.1.1.17). Catalysed by gluconolactonase: PS060_08395.
N-Succinyl-LL-2,6-diaminoheptanedioate <=> LL-2,6-Diaminoheptanedioate. N-Succinyl-LL-2,6-diaminoheptanedioate + H2O <=> Succinate + LL-2,6-Diaminoheptanedioate (R02734, EC 3.5.1.18). Catalysed by succinyl-diaminopimelate desuccinylase: dapE (PS060_02915).
LL-2,6-Diaminoheptanedioate <=> meso-2,6-Diaminoheptanedioate (R02735, EC 5.1.1.7). Catalysed by diaminopimelate epimerase: dapF (PS060_15965).
meso-2,6-Diaminoheptanedioate <=> L-Lysine. meso-2,6-Diaminoheptanedioate <=> L-Lysine + CO2 (R00451, EC 4.1.1.20). Catalysed by diaminopimelate decarboxylase: lysA (PS060_10565).
D-Allose 6-phosphate <=> D-Allulose 6-phosphate (R09030, EC 5.3.1.6). Catalysed by ribose 5-phosphate isomerase B: PS060_13530.
3-Hydroxy-3-(4-methylpent-3-en-1-yl)glutaryl-CoA <=> 7-Methyl-3-oxo-6-octenoyl-CoA. 3-Hydroxy-3-(4-methylpent-3-en-1-yl)glutaryl-CoA <=> 7-Methyl-3-oxo-6-octenoyl-CoA + Acetate (R08090, EC 4.1.3.4). Catalysed by hydroxymethylglutaryl-CoA lyase: PS060_00190, PS060_00765.
(2E)-5-Methylhexa-2,4-dienoyl-CoA <=> 3-Hydroxy-5-methylhex-4-enoyl-CoA. (2E)-5-Methylhexa-2,4-dienoyl-CoA + H2O <=> 3-Hydroxy-5-methylhex-4-enoyl-CoA (R08093, EC 4.2.1.17). Catalysed by enoyl-CoA hydratase: PS060_03450.
2,3,4,5-Tetrahydrodipicolinate <=> (2S,4S)-4-Hydroxy-2,3,4,5-tetrahydrodipicolinate. 2,3,4,5-Tetrahydrodipicolinate + NAD+ + H2O <=> (2S,4S)-4-Hydroxy-2,3,4,5-tetrahydrodipicolinate + NADH + H+ (R04198, EC 1.17.1.8). Catalysed by 4-hydroxy-tetrahydrodipicolinate reductase: dapB (PS060_02875).
2,3,4,5-Tetrahydrodipicolinate <=> (2S,4S)-4-Hydroxy-2,3,4,5-tetrahydrodipicolinate. 2,3,4,5-Tetrahydrodipicolinate + NADP+ + H2O <=> (2S,4S)-4-Hydroxy-2,3,4,5-tetrahydrodipicolinate + NADPH + H+ (R04199, EC 1.17.1.8). Catalysed by 4-hydroxy-tetrahydrodipicolinate reductase: dapB.
2,3,4,5-Tetrahydrodipicolinate <=> N-Succinyl-2-L-amino-6-oxoheptanedioate. Succinyl-CoA + 2,3,4,5-Tetrahydrodipicolinate + H2O <=> CoA + N-Succinyl-2-L-amino-6-oxoheptanedioate (R04365, EC 2.3.1.117). Catalysed by 2,3,4,5-tetrahydropyridine-2,6-dicarboxylate N-succinyltransferase: dapD (PS060_09100).
1,2-Dichloroethane <=> 2-Chloroethanol. 1,2-Dichloroethane + H2O <=> 2-Chloroethanol + Hydrochloric acid (R05284, EC 3.8.1.5). Catalysed by haloalkane dehalogenase: PS060_02665.
trans-1,3-Dichloropropene <=> trans-3-Chloro-2-propene-1-ol. trans-1,3-Dichloropropene + H2O <=> trans-3-Chloro-2-propene-1-ol + Hydrochloric acid (R05367, EC 3.8.1.5). Catalysed by haloalkane dehalogenase: PS060_02665.
cis-1,3-Dichloropropene <=> cis-3-Chloro-2-propene-1-ol. cis-1,3-Dichloropropene + H2O <=> cis-3-Chloro-2-propene-1-ol + Hydrochloric acid (R05368, EC 3.8.1.5). Catalysed by haloalkane dehalogenase: PS060_02665.
1,3,4,6-Tetrachloro-1,4-cyclohexadiene <=> 2,4,5-Trichloro-2,5-cyclohexadiene-1-ol. 1,3,4,6-Tetrachloro-1,4-cyclohexadiene + H2O <=> 2,4,5-Trichloro-2,5-cyclohexadiene-1-ol + Hydrochloric acid (R05369, EC 3.8.1.5). Catalysed by haloalkane dehalogenase: PS060_02665.
2,4,5-Trichloro-2,5-cyclohexadiene-1-ol <=> 2,5-Dichloro-2,5-cyclohexadiene-1,4-diol. 2,4,5-Trichloro-2,5-cyclohexadiene-1-ol + H2O <=> 2,5-Dichloro-2,5-cyclohexadiene-1,4-diol + Hydrochloric acid (R05370, EC 3.8.1.5). Catalysed by haloalkane dehalogenase: PS060_02665.
Urea-1-carboxylate <=> CO2. Urea-1-carboxylate + H2O <=> 2 CO2 + 2 Ammonia (R00005, EC 3.5.1.54). Catalysed by allophanate hydrolase: atzF (PS060_00120).
N-Cyclohexylformamide <=> Cyclohexyl isocyanide. N-Cyclohexylformamide <=> Cyclohexyl isocyanide + H2O (R05771, EC 4.2.1.103). Catalysed by cyclohexyl-isocyanide hydratase: PS060_00810.
2-Phenylacetamide <=> Phenylacetic acid. 2-Phenylacetamide + H2O <=> Phenylacetic acid + Ammonia (R02540, EC 3.5.1.4). Catalysed by amidase: PS060_02190, PS060_12210.
Phenylacetonitrile <=> Phenylacetic acid. Phenylacetonitrile + 2 H2O <=> Phenylacetic acid + Ammonia (R07855, EC 3.5.5.1). Catalysed by nitrilase: PS060_12715.
beta-1,2,3,4,5,6-Hexachlorocyclohexane <=> beta-2,3,4,5,6-Pentachlorocyclohexanol. beta-1,2,3,4,5,6-Hexachlorocyclohexane + H2O <=> beta-2,3,4,5,6-Pentachlorocyclohexanol + Hydrochloric acid (R07669, EC 3.8.1.5). Catalysed by haloalkane dehalogenase: PS060_02665.
beta-2,3,4,5,6-Pentachlorocyclohexanol <=> beta-2,3,5,6-Tetrachloro-1,4-cyclohexanediol. beta-2,3,4,5,6-Pentachlorocyclohexanol + H2O <=> beta-2,3,5,6-Tetrachloro-1,4-cyclohexanediol + Hydrochloric acid (R07670, EC 3.8.1.5). Catalysed by haloalkane dehalogenase: PS060_02665.
Benzonitrile <=> Benzoate. Benzonitrile + 2 H2O <=> Benzoate + Ammonia (R05591, EC 3.5.5.1). Catalysed by nitrilase: PS060_12715.
Benzamide <=> Benzoate. Benzamide + H2O <=> Benzoate + Ammonia (R05590, EC 3.5.1.4). Catalysed by amidase: PS060_02190, PS060_12210.
Carboxyguanidine <=> Urea-1-carboxylate. Carboxyguanidine + H2O <=> Urea-1-carboxylate + Ammonia (R13628, EC 3.5.1.140). Catalysed by carboxyguanidine deiminase: PS060_00135.

Modules complete in this genome:
Pentose phosphate pathway, non-oxidative phase, fructose-6P => ribose-5P (M00007)
Entner-Doudoroff pathway, glucose-6P => glyceraldehyde-3P + pyruvate (M00008)
CAM (Crassulacean acid metabolism), light (M00169)
